Geraniol degradation in Arcobacter nitrofigilis (strain ATCC 33309 / DSM 7299 / LMG 7604 / NCTC 12251 / CI)
Subsystem of Path2Models BMID000000140561, a genome-scale metabolic model of Arcobacter nitrofigilis (strain ATCC 33309 / DSM 7299 / LMG 7604 / NCTC 12251 / CI). It holds 2 reactions and 1 gene.
The model assigns no subsystems; reactions are grouped by the KEGG pathway of their KEGG reaction, so a group may be only a fragment of its pathway. Arrows are two-way because the pipeline did not curate directions.

reaction | equation | compartment | EC | gene rule | PMID
MNXR17833_i: 3-hydroxy-5-methylhex-4-enoyl-CoA:NAD+ oxidoreductase | H(+) + NADH(2-) + 5-methyl-3-oxo-4-hexenoyl-CoA <=> 3-hydroxy-5-methylhex-4-enoyl-CoA + NAD(+) | intracellular | 1.1.1.35 | Arnit_1347 | -
MNXR17832_i: 3-hydroxy-5-methylhex-4-enoyl-CoA hydro-lyase | H2O + (2E)-5-methylhexa-2,4-dienoyl-CoA <=> 3-hydroxy-5-methylhex-4-enoyl-CoA | intracellular | 4.2.1.-, 4.2.1.17 | Arnit_1347 | -